SRR9275409.asm1 (Gibbons-Lab/2021_microbiome_course_data): Cofactor and Prosthetic Group Metabolism
Organism: an organism or community that the file does not name
21 reactions and 23 genes.
The model file names no subsystems; reactions are grouped by the subsystem or pathway that their identifiers have in BiGG, VMH, KEGG or MetaCyc, so a group may be only a fragment of its pathway.

reaction | equation | compartment | EC | gene rule | PMID
GTP cyclohydrolase II | GTP + 3 H2O → 2 5 Diamino 6 hydroxy 4 5 phosphoribosylamino pyrimidine + Formate + 2 H+ + Diphosphate | cytosol | - | k141_108_20 | -
ATP:GTP 3'-diphosphotransferase | ATP + GTP → AMP + Guanosine 3'-diphosphate 5'-triphosphate + H+ | cytosol | 2.7.6.5 | k141_68_93 | -
6-hydroxymethyl-dihydropterin pyrophosphokinase | 6-hydroxymethyl dihydropterin + ATP → 6-hydroxymethyl-dihydropterin pyrophosphate + AMP + H+ | cytosol | - | k141_88_4 | -
Nucleotide phosphatase | Nicotinate D-ribonucleoside + Phosphate ⇌ Nicotinate + Alpha-D-Ribose 1-phosphate + H+ | cytosol | - | k141_159_16 | -
Purine-nucleoside phosphorylase | Phosphate + N Ribosylnicotinamide ⇌ Nicotinamide + Alpha-D-Ribose 1-phosphate + H+ | cytosol | - | k141_159_16 | -
Pantothenate synthase | Beta-Alanine + ATP + (R)-Pantoate → AMP + (R)-Pantothenate + Diphosphate + H+ | cytosol | - | k141_102_58 | -
Pantothenate kinase | ATP + (R)-Pantothenate → D-4'-Phosphopantothenate + ADP + H+ | cytosol | - | k141_46_1 | -
Phosphopantothenate-cysteine ligase | D-4'-Phosphopantothenate + CTP + L-Cysteine → N-((R)-4-Phosphopantothenoyl)-L-cysteine + CMP + Diphosphate + H+ | cytosol | - | k141_102_67 | -
Pyridoxal kinase | ATP + Pyridoxal → ADP + Pyridoxal 5'-phosphate + H+ | cytosol | - | k141_111_152 | -
Riboflavin kinase | ATP + Riboflavin C17H20N4O6 → ADP + FMN C17H19N4O9P + H+ | cytosol | - | k141_35_3 | -
FMN adenylyltransferase | ATP + FMN C17H19N4O9P + H+ → Flavin adenine dinucleotide oxidized + Diphosphate | cytosol | - | k141_35_3 | -
Riboflavin synthase | 4-(1-D-Ribitylamino)-5-aminouracil + 3,4-dihydroxy-2-butanone 4-phosphate → 6,7-Dimethyl-8-(1-D-ribityl)lumazine + 2 H2O + Phosphate | cytosol | - | k141_151_2 | -
Staphyloferrin A Mediated Iron Acquisition | Fe2+ + Staphyloferrin A ⇌ Iron bound extracellular staphyloferrin A | extracellular space | - | k141_121_7 | -
Staphyloferrin B Mediated Iron Acquisition | Fe2+ + Staphyloferrin B ⇌ Iron bound extracellular staphyloferrin B | extracellular space | - | k141_121_7 | -
Superoxide dismutase | 2 Superoxide anion + 2 H+ → Hydrogen peroxide + O2 | cytosol | - | k141_105_29 | -
Hydrogen peroxide reductase (thioredoxin) | Hydrogen peroxide + Reduced thioredoxin → 2 H2O + Oxidized thioredoxin | cytosol | 1.11.1.15, 1.11.1.16 | k141_147_64 or k141_68_118 or k141_79_29 or k141_96_44 or (k141_147_64 and k141_68_118) or (k141_147_64 and k141_79_29) or (k141_147_64 and k141_96_44) or (k141_26_88 and k141_79_41) or (k141_68_118 and k141_79_41) or (k141_68_118 and k141_96_44) or (k141_79_29 and k141_79_41) or (k141_147_63 and k141_147_64 and k141_26_88) or (k141_147_63 and k141_147_64 and k141_68_118) | -
Glycine-cleavage complex | GcvH N6-(lipoyl)lysine + Glycine + H+ → CO2 + S-Aminomethyldihydrolipoylprotein (gcvH) | cytosol | - | k141_24_55 and k141_43_67 | -
Glycine cleavage complex | S-Aminomethyldihydrolipoylprotein (gcvH) + 5,6,7,8-Tetrahydrofolate → Dihydrolipolprotein (gcvH) + 5,10-Methylenetetrahydrofolate + Ammonium | cytosol | - | k141_24_55 and k141_46_10 | -
Glycine-cleavage complex | Dihydrolipolprotein (gcvH) + Nicotinamide adenine dinucleotide ⇌ GcvH N6-(lipoyl)lysine + H+ + Nicotinamide adenine dinucleotide - reduced | cytosol | - | k141_24_55 | -
GcvH-L complex ADP ribosylation | N-Lipoyl gcvh-L protein + Nicotinamide adenine dinucleotide → N-Lipoyl ADP-ribose gcvh-L protein + Nicotinamide | cytosol | - | - | -
GcvH-L complex reverse ADP ribosylation | N-Lipoyl ADP-ribose gcvh-L protein + H2O → ADPribose + N-Lipoyl gcvh-L protein + H+ | cytosol | - | k141_33_40 | -

Genes: k141_35_3, k141_24_55, k141_43_67, k141_46_10, k141_33_40, k141_108_20, k141_68_93, k141_88_4, k141_159_16, k141_102_58, k141_46_1, k141_102_67, k141_111_152, k141_151_2, k141_121_7, k141_105_29, k141_147_64, k141_68_118, k141_79_29, k141_96_44, k141_26_88, k141_79_41, k141_147_63